Organism: Bos taurus
Category: Metabolite Pathway / Metabolic
Propagated by homology from SMP0033936

## Summary
A triglyceride (TG, triacylglycerol, TAG, or triacylglyceride) is an ester derived from glycerol and three fatty acids. Triglycerides are the main constituents of body fat in humans and other animals, as well as vegetable fat. They are also present in the blood to enable the bidirectional transference of adipose fat and blood glucose from the liver, and are a major component of human skin oils. (Wikipedia) De novo biosynthesis of triglycerides is also known as the phosphatidic acid pathway, and it is mainly associated with the liver and adipose tissue. All membrane-localized enzymes are coloured dark green in the image. First, dihydroxyacetone phosphate (or glycerone phosphate) from glycolysis is used by the cytosolic enzyme glycerol-3-phosphate dehydrogenase [NAD(+)] to synthesize sn-glycerol 3-phosphate. Second, the mitochondrial outer membrane enzyme glycerol-3-phosphate acyltransferase esterifies an acyl-group to the sn-1 position of sn-glycerol 3-phosphate to form 1-acyl-sn-glycerol 3-phosphate (lysophosphatidic acid or LPA). The next three steps are localized to the endoplasmic reticulum membrane. The enzyme 1-acyl-sn-glycerol-3-phosphate acyltransferase converts LPA into phosphatidic acid (1,2-diacyl-sn-glycerol 3-phosphate) by esterifying an acyl-group to the sn-2 position of the glycerol backbone. Next, magnesium-dependent phosphatidate phosphatase catalyzes the conversion of phosphatidic acid into diacylglycerol. Last, the enzyme diacylglycerol O-acyltransferase synthesizes triacylglycerol from diacylglycerol and a fatty acyl-CoA.

## Reactions among these elements
1. Dihydroxyacetone phosphate + NADH => Glycerol 3-phosphate + NAD; enzyme: Glycerol-3-phosphate dehydrogenase [NAD(+)], cytoplasmic (GPD1)
2. Eicosanoyl-CoA + Glycerol 3-phosphate => Coenzyme A + LysoPA(20:0/0:0); enzyme: Glycerol-3-phosphate acyltransferase (GNPAT)
3. LysoPA(20:0/0:0) + Anteisotridecanoyl-CoA => Coenzyme A + PA(20:0/a-13:0); enzyme: 1-Acyl-sn-glycerol-3-phosphate acyltransferase (AGPAT1)
4. PA(20:0/a-13:0) + Water => DG(20:0/a-13:0/0:0) + Phosphate; enzyme: Phosphatidate phosphatase
5. DG(20:0/a-13:0/0:0) + Octanoyl-CoA => TG(20:0/a-13:0/8:0) + Coenzyme A; enzyme: Diacylglycerol O-acyltransferase

## Proteins
Glycerol-3-phosphate dehydrogenase [NAD(+)], cytoplasmic (GPD1, Q5EA88)

## Metabolites
Anteisotridecanoyl-CoA; Coenzyme A; DG(20:0/a-13:0/0:0); Dihydroxyacetone phosphate; Eicosanoyl-CoA; Glycerol 3-phosphate; Hydrogen Ion; LysoPA(20:0/0:0); NAD; NADH; Octanoyl-CoA; PA(20:0/a-13:0); Phosphate; TG(20:0/a-13:0/8:0); Water

## References
PMID 16305752, PMID 16276094, PMID 11860120, PMID 19393038, PMID 11827942, PMID 12077321

Pathway: De Novo Triacylglycerol Biosynthesis TG(20:0/a-13:0/8:0) (SMP0159767, PW161436)